Lactobacillus_SEED_model (itsamit/Type-2-diabetes): Pyrimidine metabolism
Organism: an organism or community that the file does not name
34 reactions and 30 genes.
The model file names no subsystems; reactions are grouped by the subsystem or pathway that their identifiers have in BiGG, VMH, KEGG or MetaCyc, so a group may be only a fragment of its pathway.

- ATP + CMP + H+ ⇌ ADP + CDP in the cytosol_0. ATP:CMP phosphotransferase (EC 2.7.4.14, 2.7.4.25), encoded by fig|6666666.649842.peg.1452.
- CDP + trdrd → H2O + dCDP + trdox in the cytosol_0. 2'-Deoxycytidine diphosphate:oxidized-thioredoxin 2'-oxidoreductase (EC 1.17.4.1), encoded by fig|6666666.649842.peg.2049 and fig|6666666.649842.peg.2050 and fig|6666666.649842.peg.2051.
- ATP + H+ + dCMP ⇌ ADP + dCDP in the cytosol_0. ATP dCMP phosphotransferase (EC 2.7.4.14, 2.7.4.25), encoded by fig|6666666.649842.peg.1452.
- NADPH + H+ + trdox ⇌ NADP + trdrd in the cytosol_0. NADPH oxidized thioredoxin oxidoreductase (EC 1.6.4.5, 1.8.1.9), encoded by fig|6666666.649842.peg.1792 or fig|6666666.649842.peg.53.
- CTP + trdrd → H2O + dCTP + trdox in the cytosol_0. 2 Deoxyuridine 5 triphosphate oxydized thioredoxin 2 oxidoreductase (EC 1.17.4.2), encoded by fig|6666666.649842.peg.623.
- UTP + trdrd → H2O + dUTP + trdox in the cytosol_0. 2 Deoxyuridine 5 triphosphate oxydized thioredoxin 2 oxidoreductase (EC 1.17.4.2), encoded by fig|6666666.649842.peg.623.
- H2O + dUTP → PPi + 2 H+ + dUMP in the cytosol_0. dUTP nucleotidohydrolase (EC 3.6.1.19, 3.6.1.23), encoded by fig|6666666.649842.peg.128 or fig|6666666.649842.peg.1132.
- ATP + Deoxyuridine ⇌ ADP + H+ + dUMP in the cytosol_0. ATP:deoxyuridine 5'-phosphotransferase (EC 2.7.1.21), encoded by fig|6666666.649842.peg.668.
- ATP + H+ + dUMP ⇌ ADP + dUDP in the cytosol_0. ATP dUMP phosphotransferase (EC 2.7.4.4, 2.7.4.9), encoded by fig|6666666.649842.peg.136 or fig|6666666.649842.peg.1411.
- 5-10-Methylenetetrahydrofolate + dUMP → dTMP + Dihydrofolate in the cytosol_0. 5,10-Methylenetetrahydrofolate:dUMP C-methyltransferase (EC 2.1.1.45), encoded by fig|6666666.649842.peg.603.
- ATP + Thymidine ⇌ ADP + H+ + dTMP in the cytosol_0. ATP:thymidine 5'-phosphotransferase (EC 2.7.1.21), encoded by fig|6666666.649842.peg.668.
- ATP + H+ + dTMP ⇌ ADP + dTDP in the cytosol_0. ATP:dTMP phosphotransferase (EC 2.7.4.12, 2.7.4.13, 2.7.4.9), encoded by fig|6666666.649842.peg.844.
- UDP + trdrd → H2O + dUDP + trdox in the cytosol_0. 2 Deoxyuridine 5 diphosphate oxidized thioredoxin 2 oxidoreductase (EC 1.17.4.1), encoded by fig|6666666.649842.peg.2051 and fig|6666666.649842.peg.2050 and fig|6666666.649842.peg.2049.
- H2O + H+ + dCMP → NH3 + dUMP in the cytosol_0. dCMP aminohydrolase (EC 3.5.4.12), encoded by fig|6666666.649842.peg.1363.
- PRPP + Orotate → PPi + H+ + Orotidylic acid in the cytosol_0. Orotidine 5 phosphate diphosphate phospho alpha D ribosyl transferase (EC 2.4.2.10), encoded by fig|6666666.649842.peg.551 or fig|6666666.649842.peg.430.
- H+ + Orotidylic acid → CO2 + UMP in the cytosol_0. orotidine 5 phosphate carboxy lyase UMP forming (EC 4.1.1.23), encoded by fig|6666666.649842.peg.550.
- GTP + Uridine ⇌ GDP + H+ + UMP in the cytosol_0. GTP:uridine 5'-phosphotransferase (EC 2.7.1.48), encoded by fig|6666666.649842.peg.1463.
- ATP + H+ + UMP ⇌ ADP + UDP in the cytosol_0. ATP UMP phosphotransferase (EC 2.7.4.14, 2.7.4.22, 2.7.4.4), encoded by fig|6666666.649842.peg.136 or fig|6666666.649842.peg.1101 or fig|6666666.649842.peg.1411.
- ATP + Uridine ⇌ ADP + H+ + UMP in the cytosol_0. ATP:uridine 5'-phosphotransferase (EC 2.7.1.48), encoded by fig|6666666.649842.peg.1463.
- ITP + Uridine ⇌ H+ + IDP + UMP in the cytosol_0. ITP:uridine 5'-phosphotransferase (EC 2.7.1.48), encoded by fig|6666666.649842.peg.1463.
- ITP + Cytidine ⇌ CMP + H+ + IDP in the cytosol_0. ITP:cytidine 5'-phosphotransferase (EC 2.7.1.48), encoded by fig|6666666.649842.peg.1452.
- H2O + S-Dihydroorotate ⇌ H+ + N-Carbamoyl-L-aspartate in the cytosol_0. (S)-Dihydroorotate amidohydrolase (EC 3.5.2.3), encoded by fig|6666666.649842.peg.546.
- GTP + Cytidine ⇌ GDP + CMP + H+ in the cytosol_0. GTP:cytidine 5'-phosphotransferase (EC 2.7.1.-, 2.7.1.48), encoded by fig|6666666.649842.peg.1463.
- NAD + Hydrouracil ⇌ NADH + H+ + Uracil in the cytosol_0. 5,6-Dihydrouracil:NAD+ oxidoreductase (EC 1.3.1.1), encoded by fig|6666666.649842.peg.1605.
- Uracil + PRPP → PPi + H+ + UMP in the cytosol_0. UMP diphosphate phospho alpha D ribosyltransferase (EC 2.4.2.9), encoded by fig|6666666.649842.peg.544 and fig|6666666.649842.peg.673.
- H2O + ATP + L-Glutamine + UTP → ADP + Phosphate + L-Glutamate + CTP + 2 H+ in the cytosol_0. UTP L glutamine amido ligase ADP forming (EC 6.3.4.2), encoded by fig|6666666.649842.peg.1269 or fig|6666666.649842.peg.1241.
- ATP + NH3 + UTP ⇌ ADP + Phosphate + CTP + 2 H+ in the cytosol_0. UTP:ammonia ligase(ADP-forming) (EC 6.3.4.2), encoded by fig|6666666.649842.peg.1269 or fig|6666666.649842.peg.1241.
- H2O + 2 ATP + L-Glutamine + H2CO3 → 2 ADP + Phosphate + L-Glutamate + 2 H+ + Carbamoylphosphate in the cytosol_0. hydrogen carbonate L glutamine amido ligase ADP forming carbamate phosphorylating (EC 6.3.5.5), encoded by fig|6666666.649842.peg.548 and fig|6666666.649842.peg.547.
- L-Aspartate + Carbamoylphosphate → Phosphate + H+ + N-Carbamoyl-L-aspartate in the cytosol_0. Carbamoyl-phosphate:L-aspartate carbamoyltransferase (EC 2.1.3.2), encoded by fig|6666666.649842.peg.545.
- ATP + Cytidine ⇌ ADP + CMP + H+ in the cytosol_0. ATP:cytidine 5'-phosphotransferase (EC 2.7.1.-, 2.7.1.213, 2.7.1.48), encoded by fig|6666666.649842.peg.1463.
- UTP + Cytidine ⇌ UDP + CMP + H+ in the cytosol_0. UTP:cytidine 5'-phosphotransferase (EC 2.7.1.48), encoded by fig|6666666.649842.peg.1463.
- H2O + H+ + Deoxycytidine → NH3 + Deoxyuridine in the cytosol_0. Deoxycytidine aminohydrolase (EC 3.5.4.14, 3.5.4.5), encoded by fig|6666666.649842.peg.1534.
- H2O + H+ + Cytidine → NH3 + Uridine in the cytosol_0. Cytidine aminohydrolase (EC 3.5.4.5), encoded by fig|6666666.649842.peg.1534.
- NAD + Dihydrothymine ⇌ NADH + H+ + Thymine in the cytosol_0. 5,6-Dihydrothymine:NAD+ oxidoreductase (EC 1.3.1.1), encoded by fig|6666666.649842.peg.1605.